Amino sugar and nucleotide sugar metabolism in Fusobacterium hwasookii ChDC F174
Subsystem of 1307442.5 (emmamglass/PATHGENN), a genome-scale metabolic model of Fusobacterium hwasookii ChDC F174. It holds 17 reactions and 16 genes.
The model file names no subsystems; reactions are grouped by the subsystem or pathway that their identifiers have in BiGG, VMH, KEGG or MetaCyc, so a group may be only a fragment of its pathway.
Identifiers like dor:Desor_5325 are KEGG genes, often of other species, which seem to stand in for this genome's matching genes.

1. rxn07474 (rxn07474_c), EC 2.6.1.87, 2.6.1.92
   UDP-L-Ara4O + L-Glutamate <-> UDP-L-Ara4N + 2-Oxoglutarate  (cytosol)
   Genes: dor:Desor_5325 or ded:DHBDCA_p2675

2. rxn04703 (rxn04703_c), EC 1.1.1.-
   UDP-N-acetyl-D-galactosamine + H2O + 2 NAD <-> UDP-N-acetyl-D-galactosaminuronic acid + 2 NADH + 3 H+  (cytosol)
   Genes: fhw:RN87_00975

3. UDP-N-acetylmuramate:NADP+ oxidoreductase (rxn02285_c), EC 1.1.1.158, 1.3.1.98
   NADP + UDP-MurNAc <-> NADPH + H+ + UDP-N-acetylglucosamine enolpyruvate  (cytosol)
   Genes: fhw:RN87_04510

4. UDP-N-acetylmuramate:NADP+ oxidoreductase (rxn02284_c), EC 1.1.1.158, 1.3.1.98
   UDP-MurNAc + NAD <-> NADH + H+ + UDP-N-acetylglucosamine enolpyruvate  (cytosol)
   Genes: fhw:RN87_04510

5. N-Acetylneuraminate pyruvate-lyase (N-acetyl-D-mannosamine-forming) (rxn15267_c), EC 4.1.3.3
   5-acetamido-3,5-dideoxy-D-glycero-beta-D-galacto-non-2-ulopyranosonate <-> N-Acetyl-D-mannosamine + Pyruvate  (cytosol)
   Genes: fhw:RN87_04330

6. Protein-N(pai)-phosphohistidine:sugar N(pai)-phosphotransferase (rxn15535_c), EC 2.7.1.69
   N-Acetyl-beta-D-glucosamine + Protein N-pros-phosphohistidine <-> N-Acetyl-D-glucosamine 6-phosphate + Protein histidine  (cytosol)
   Genes: fhw:RN87_04095

7. N-Acetyl-D-glucosamine 6-phosphate 2-epimerase (rxn01506_c), EC 5.1.3.9
   N-Acetyl-D-glucosamine 6-phosphate <-> N-Acetylmannosamine 6-phosphate  (cytosol)
   Genes: fhw:RN87_04325

8. N-Acetyl-D-glucosamine-6-phosphate amidohydrolase (rxn01484_c), EC 3.5.1.25
   H2O + N-Acetyl-D-glucosamine 6-phosphate <-> Acetate + D-Glucosamine phosphate  (cytosol)
   Genes: fhw:RN87_08855

9. Phosphoglucosamine Mutase (rxn32450_c), EC 5.4.2.10
   D-Glucosamine phosphate <-> D-Glucosamine1-phosphate  (cytosol)
   Genes: fhw:RN87_09910

10. Glucosamine-1-Phosphate N-Acetyltransferase (rxn30020_c), EC 2.3.1.157
   D-Glucosamine1-phosphate + Acetyl-CoA -> CoA + H+ + N-Acetyl-D-glucosamine1-phosphate  (cytosol)
   Genes: fhw:RN87_01445

11. Udp-N-Acetylglucosamine Diphosphorylase (rxn30068_c), EC 2.7.7.23
   UTP + N-Acetyl-D-glucosamine1-phosphate <-> PPi + UDP-N-acetylglucosamine  (cytosol)
   Genes: fhw:RN87_01445

12. Phosphoenolpyruvate:Udp-N-Acetyl-D-Glucosamine 1-Carboxyvinyl-Transferase (rxn00461_c), EC 2.5.1.7
   UDP-N-acetylglucosamine + Phosphoenolpyruvate -> UDP-N-acetylglucosamine enolpyruvate + Phosphate  (cytosol)
   Genes: fhw:RN87_04155

13. Udp-N-Acetylglucosamine Hydro-Lyase (Inverting; Udp-2-Acetamido-2,6-Dideoxy-Beta-L-Arabino-Hexos-4-Ulose-Forming) (rxn16543_c), EC 4.2.1.115
   UDP-N-acetylglucosamine -> UDP-2-acetamido-2,6-dideoxy-beta-L-arabino-4-hexulose + H2O  (cytosol)
   Genes: bson:S101395_00295

14. D-Glucosamine-6-Phosphate Aminohydrolase (Ketol Isomerizing) (rxn15061_c), EC 3.5.99.6
   H2O + D-Glucosamine phosphate <-> NH3 + 6-O-phosphonato-beta-D-fructofuranose  (cytosol)
   Genes: fhw:RN87_08805

15. Glucosamine-Phosphate N-Acetyltransferase (rxn33205_c), EC 2.3.1.4
   Acetyl-CoA + D-Glucosamine phosphate -> CoA + H+ + N-Acetyl-D-glucosamine 6-phosphate  (cytosol)
   Genes: nct:NMSP_1133

16. Protein-N(pai)-phosphohistidine:sugar N(pai)-phosphotransferase (rxn15746_c), EC 2.7.1.69
   N-Acetylmuramate + Protein N-pros-phosphohistidine <-> 2-acetamido-3-O-[(1R)-1-carboxylatoethyl]-2-deoxy-6-O-phosphonato-beta-D-glucopyranose + Protein histidine  (cytosol)
   Genes: fhw:RN87_06810

17. UDP-2,4-bis(acetamido)-2,4,6-trideoxy-beta-L-altropyranose hydrolase (rxn16675_c), EC 3.6.1.57
   UDP-2,4-bis(acetamido)-2,4,6-trideoxy-beta-L-altropyranose + H2O <-> 2,4-Bis(acetamido)-2,4,6-trideoxy-beta-L-altropyranose + UDP  (cytosol)
   Genes: jeo:JMA_28180